# Degradation of aromatic compounds - Flavobacterium plurextorum
KEGG pathway fplu01220
Organism: Flavobacterium plurextorum (Prokaryotes > Bacteria > Bacteroidota > Flavobacterium)
Derived from the reference map by orthology, which does not show that the pathway is active here.
Class: Pathway map

[Reactions]
1-Hydroxymethylnaphthalene => 1-Naphthaldehyde. 1-Hydroxymethylnaphthalene + NAD+ <=> 1-Naphthaldehyde + NADH + H+ (R06917, EC 1.1.1.1). Catalysed by alcohol dehydrogenase, propanol-preferring: adhP (NLG42_16485), NLG42_18680.
(2-Naphthyl)methanol => 2-Naphthaldehyde. (2-Naphthyl)methanol + NAD+ <=> 2-Naphthaldehyde + NADH + H+ (R06927, EC 1.1.1.1). Catalysed by alcohol dehydrogenase, propanol-preferring: adhP, NLG42_18680.
